A KEGG organism pathway
Organism: Azospirillum sp. B510 (Prokaryotes > Bacteria > Alphaproteobacteria > Azospirillum)
Derived from the reference map by orthology, which does not show that the pathway is active here.

[Reaction sequence 1]
(1) 5-Phospho-alpha-D-ribose 1-diphosphate + L-Glutamine => 5-Phosphoribosylamine. 5-Phosphoribosylamine + Diphosphate + L-Glutamate <=> L-Glutamine + 5-Phospho-alpha-D-ribose 1-diphosphate + H2O (R01072, EC 2.4.2.14). Catalysed by amidophosphoribosyltransferase: purF (AZL_017000).
(2) 5-Phosphoribosylamine => 5'-Phosphoribosylglycinamide. ATP + 5-Phosphoribosylamine + Glycine <=> ADP + Orthophosphate + 5'-Phosphoribosylglycinamide (R04144, EC 6.3.4.13). Catalysed by phosphoribosylamine---glycine ligase: purD (AZL_019850).
(3) 5'-Phosphoribosylglycinamide => 5'-Phosphoribosyl-N-formylglycinamide. 10-Formyltetrahydrofolate + 5'-Phosphoribosylglycinamide <=> Tetrahydrofolate + 5'-Phosphoribosyl-N-formylglycinamide (R04325, EC 2.1.2.2). Catalysed by phosphoribosylglycinamide formyltransferase 1: purN (AZL_013090). Alternatively: Formate + ATP + 5'-Phosphoribosylglycinamide <=> ADP + Orthophosphate + 5'-Phosphoribosyl-N-formylglycinamide (R06974, EC 6.3.1.21). Catalysed by phosphoribosylglycinamide formyltransferase 2: purT (AZL_c01530).
(4) 5'-Phosphoribosyl-N-formylglycinamide => 2-(Formamido)-N1-(5'-phosphoribosyl)acetamidine. ATP + 5'-Phosphoribosyl-N-formylglycinamide + L-Glutamine + H2O <=> ADP + Orthophosphate + 2-(Formamido)-N1-(5'-phosphoribosyl)acetamidine + L-Glutamate (R04463, EC 6.3.5.3). Catalysed by phosphoribosylformylglycinamidine synthase subunit PurS: purL (AZL_006350); phosphoribosylformylglycinamidine synthase subunit PurQ / glutaminase: purL (AZL_022870); phosphoribosylformylglycinamidine synthase subunit PurL: purL (AZL_022860).
(5) 2-(Formamido)-N1-(5'-phosphoribosyl)acetamidine => Aminoimidazole ribotide. ATP + 2-(Formamido)-N1-(5'-phosphoribosyl)acetamidine <=> ADP + Orthophosphate + Aminoimidazole ribotide (R04208, EC 6.3.3.1). Catalysed by phosphoribosylformylglycinamidine cyclo-ligase: purM (AZL_013100).
(6) Aminoimidazole ribotide => 5-Carboxyamino-1-(5-phospho-D-ribosyl)imidazole. ATP + Aminoimidazole ribotide + HCO3- <=> ADP + Orthophosphate + 5-Carboxyamino-1-(5-phospho-D-ribosyl)imidazole (R07404, EC 6.3.4.18). Catalysed by 5-(carboxyamino)imidazole ribonucleotide synthase: purK (AZL_017470).
(7) 5-Carboxyamino-1-(5-phospho-D-ribosyl)imidazole <=> 1-(5-Phospho-D-ribosyl)-5-amino-4-imidazolecarboxylate (R07405, EC 5.4.99.18). Catalysed by 5-(carboxyamino)imidazole ribonucleotide mutase: purE (AZL_017460).
(8) 1-(5-Phospho-D-ribosyl)-5-amino-4-imidazolecarboxylate <=> 1-(5'-Phosphoribosyl)-5-amino-4-(N-succinocarboxamide)-imidazole. ATP + 1-(5-Phospho-D-ribosyl)-5-amino-4-imidazolecarboxylate + L-Aspartate <=> ADP + Orthophosphate + 1-(5'-Phosphoribosyl)-5-amino-4-(N-succinocarboxamide)-imidazole (R04591, EC 6.3.2.6). Catalysed by phosphoribosylaminoimidazole-succinocarboxamide synthase: purC (AZL_006340), purC (AZL_d01980).
(9) 1-(5'-Phosphoribosyl)-5-amino-4-(N-succinocarboxamide)-imidazole <=> 1-(5'-Phosphoribosyl)-5-amino-4-imidazolecarboxamide. 1-(5'-Phosphoribosyl)-5-amino-4-(N-succinocarboxamide)-imidazole <=> Fumarate + 1-(5'-Phosphoribosyl)-5-amino-4-imidazolecarboxamide (R04559, EC 4.3.2.2). Catalysed by adenylosuccinate lyase: purB (AZL_006640).
(10) 1-(5'-Phosphoribosyl)-5-amino-4-imidazolecarboxamide => 1-(5'-Phosphoribosyl)-5-formamido-4-imidazolecarboxamide. 10-Formyltetrahydrofolate + 1-(5'-Phosphoribosyl)-5-amino-4-imidazolecarboxamide <=> Tetrahydrofolate + 1-(5'-Phosphoribosyl)-5-formamido-4-imidazolecarboxamide (R04560, EC 2.1.2.3). Catalysed by phosphoribosylaminoimidazolecarboxamide formyltransferase / IMP cyclohydrolase: purO (AZL_002390).
(11) 1-(5'-Phosphoribosyl)-5-formamido-4-imidazolecarboxamide <=> IMP. IMP + H2O <=> 1-(5'-Phosphoribosyl)-5-formamido-4-imidazolecarboxamide (R01127, EC 3.5.4.10). Catalysed by phosphoribosylaminoimidazolecarboxamide formyltransferase / IMP cyclohydrolase: purO.

[Reaction sequence 2 (genes listed for only part of it)]
(1) AMP => IMP. Reaction R00181. No gene is listed for this step.
(2) IMP => Inosine. IMP + H2O <=> Inosine + Orthophosphate (R01126, EC 3.1.3.5). Catalysed by 5'/3'-nucleotidase: surE (AZL_014480); 5'-nucleotidase / UDP-sugar diphosphatase: ushA (AZL_a05550), ushA (AZL_c02340).
(3) From the substrate of step 1: AMP => Adenosine. AMP + H2O <=> Adenosine + Orthophosphate (R00183, EC 3.1.3.5). Catalysed by 5'/3'-nucleotidase: surE; 5'-nucleotidase / UDP-sugar diphosphatase: ushA.
(4) Adenosine => Inosine. Adenosine + H2O <=> Inosine + Ammonia (R01560, EC 3.5.4.4). Catalysed by adenosine deaminase: add (AZL_026550); purine-nucleoside/S-methyl-5'-thioadenosine phosphorylase / adenosine deaminase: AZL_022340.
(5) Inosine <=> Hypoxanthine. Inosine + Orthophosphate <=> Hypoxanthine + alpha-D-Ribose 1-phosphate (R01863, EC 2.4.2.1). Catalysed by purine-nucleoside phosphorylase: punA (AZL_a04160); purine-nucleoside/S-methyl-5'-thioadenosine phosphorylase / adenosine deaminase: AZL_022340.
(6) Hypoxanthine => Xanthine. Hypoxanthine + NAD+ + H2O <=> Xanthine + NADH + H+ (R01768, EC 1.17.1.4). Catalysed by xanthine dehydrogenase small subunit: xdhB (AZL_c04700); xanthine dehydrogenase large subunit: xdhB (AZL_c04690).
(7) Xanthine => Urate. Xanthine + NAD+ + H2O <=> Urate + NADH + H+ (R02103, EC 1.17.1.4). Catalysed by xanthine dehydrogenase small subunit: xdhB; xanthine dehydrogenase large subunit: xdhB.

[Reaction sequence 3]
(1) IMP => Xanthosine 5'-phosphate. IMP + NAD+ + H2O <=> Xanthosine 5'-phosphate + NADH + H+ (R01130, EC 1.1.1.205). Catalysed by IMP dehydrogenase: guaB (AZL_020930).
(2) Xanthosine 5'-phosphate => GMP. ATP + Xanthosine 5'-phosphate + Ammonia <=> AMP + Diphosphate + GMP (R01230, EC 6.3.5.2). Catalysed by GMP synthase (glutamine-hydrolysing): guaA (AZL_011710), AZL_c02330. Alternatively: ATP + Xanthosine 5'-phosphate + L-Glutamine + H2O <=> AMP + Diphosphate + GMP + L-Glutamate (R01231, EC 6.3.5.2). Catalysed by GMP synthase (glutamine-hydrolysing): guaA, AZL_c02330.
(3) GMP <=> GDP. ATP + GMP <=> ADP + GDP (R00332, EC 2.7.4.8). Catalysed by guanylate kinase: gmk (AZL_016320).
(4) GDP <=> GTP. ATP + GDP <=> ADP + GTP (R00330, EC 2.7.4.6). Catalysed by nucleoside-diphosphate kinase: ndk (AZL_018050).

[Reaction sequence 4]
(1) IMP => N6-(1,2-Dicarboxyethyl)-AMP. GTP + IMP + L-Aspartate <=> GDP + Orthophosphate + N6-(1,2-Dicarboxyethyl)-AMP (R01135, EC 6.3.4.4). Catalysed by adenylosuccinate synthase: purA (AZL_c04110).
(2) N6-(1,2-Dicarboxyethyl)-AMP => AMP. N6-(1,2-Dicarboxyethyl)-AMP <=> Fumarate + AMP (R01083, EC 4.3.2.2). Catalysed by adenylosuccinate lyase: purB.
(3) AMP <=> ADP. ATP + AMP <=> 2 ADP (R00127, EC 2.7.4.3). Catalysed by adenylate kinase: adk (AZL_006020).
(4) ADP <=> ATP. ATP + NDP <=> ADP + Nucleoside triphosphate (R00331, EC 2.7.4.6). Catalysed by nucleoside-diphosphate kinase: ndk.

[Reaction sequence 5]
(1) GMP => Guanosine. GMP + H2O <=> Guanosine + Orthophosphate (R01227, EC 3.1.3.5). Catalysed by 5'/3'-nucleotidase: surE; 5'-nucleotidase / UDP-sugar diphosphatase: ushA.
(2) Guanosine <=> Guanine. Guanosine + Orthophosphate <=> Guanine + alpha-D-Ribose 1-phosphate (R02147, EC 2.4.2.1). Catalysed by purine-nucleoside phosphorylase: punA; purine-nucleoside/S-methyl-5'-thioadenosine phosphorylase / adenosine deaminase: AZL_022340.
(3) Guanine => Xanthine. Guanine + H2O <=> Xanthine + Ammonia (R01676, EC 3.5.4.3). Catalysed by guanine deaminase: guaD (AZL_d02660).
(4) Xanthine => Urate. Reaction R02103 (xdhB), as in step 7 of reaction sequence 2.

[Reaction sequence 6 (genes listed for only part of it)]
(1) Xanthine => Urate. Reaction R02103 (xdhB), as in step 7 of reaction sequence 2.
(2) Urate => 5-Hydroxyisourate. Urate + NADH + H+ + Oxygen <=> 5-Hydroxyisourate + NAD+ + H2O (R09514, EC 1.14.13.113). Catalysed by FAD-dependent urate hydroxylase: AZL_a01360.
(3) 5-Hydroxyisourate => 5-Hydroxy-2-oxo-4-ureido-2,5-dihydro-1H-imidazole-5-carboxylate. 5-Hydroxyisourate + H2O <=> 5-Hydroxy-2-oxo-4-ureido-2,5-dihydro-1H-imidazole-5-carboxylate (R06601, EC 3.5.2.17). Catalysed by 5-hydroxyisourate hydrolase: AZL_a03450.
(4) 5-Hydroxy-2-oxo-4-ureido-2,5-dihydro-1H-imidazole-5-carboxylate => (S)-Allantoin. 5-Hydroxy-2-oxo-4-ureido-2,5-dihydro-1H-imidazole-5-carboxylate <=> (S)-Allantoin + CO2 (R06604, EC 4.1.1.97). Catalysed by 2-oxo-4-hydroxy-4-carboxy-5-ureidoimidazoline decarboxylase: AZL_a03430.
(5) (S)-Allantoin <=> Allantoate. (S)-Allantoin + H2O <=> Allantoate (R02425, EC 3.5.2.5). Catalysed by allantoinase: AZL_a03440.
(6) Allantoate <=> Urea. Reaction R02422. No gene is listed for this step.

[Reaction sequence 7]
(1) ADP => dADP. dADP + Thioredoxin disulfide + H2O <=> Thioredoxin + ADP (R02017, EC 1.17.4.1). Catalysed by ribonucleoside-diphosphate reductase alpha chain: nrdE (AZL_002950).
(2) dADP <=> dATP. ATP + dADP <=> ADP + dATP (R01137, EC 2.7.4.6). Catalysed by nucleoside-diphosphate kinase: ndk.
(3) New starting compound: GDP => dGDP. dGDP + Thioredoxin disulfide + H2O <=> GDP + Thioredoxin (R02019, EC 1.17.4.1). Catalysed by ribonucleoside-diphosphate reductase alpha chain: nrdE.
(4) dGDP <=> dGTP. ATP + dGDP <=> ADP + dGTP (R01857, EC 2.7.4.6). Catalysed by nucleoside-diphosphate kinase: ndk.
(5) New starting compound: CDP => dCDP. dCDP + Thioredoxin disulfide + H2O <=> Thioredoxin + CDP (R02024, EC 1.17.4.1). Catalysed by ribonucleoside-diphosphate reductase alpha chain: nrdE.
(6) dCDP => dCTP. ATP + dCDP <=> ADP + dCTP (R02326, EC 2.7.4.6). Catalysed by nucleoside-diphosphate kinase: ndk.
(7) New starting compound: UDP => dUDP. dUDP + Thioredoxin disulfide + H2O <=> Thioredoxin + UDP (R02018, EC 1.17.4.1). Catalysed by ribonucleoside-diphosphate reductase alpha chain: nrdE.
(8) dUDP => dUTP. ATP + dUDP <=> ADP + dUTP (R02331, EC 2.7.4.6). Catalysed by nucleoside-diphosphate kinase: ndk.

[Further reactions]
D-Ribose 5-phosphate => 5-Phospho-alpha-D-ribose 1-diphosphate. ATP + D-Ribose 5-phosphate <=> AMP + 5-Phospho-alpha-D-ribose 1-diphosphate (R01049, EC 2.7.6.1). Catalysed by ribose-phosphate pyrophosphokinase: prsA (AZL_022350), prsA (AZL_e01800).
1-(5'-Phosphoribosyl)-5-amino-4-imidazolecarboxamide <=> 5-Amino-4-imidazolecarboxyamide. 1-(5'-Phosphoribosyl)-5-amino-4-imidazolecarboxamide + Diphosphate <=> 5-Amino-4-imidazolecarboxyamide + 5-Phospho-alpha-D-ribose 1-diphosphate (R04378, EC 2.4.2.7). Catalysed by adenine phosphoribosyltransferase: apt (AZL_e01930).
AMP => Adenine. AMP + H2O <=> Adenine + D-Ribose 5-phosphate (R00182, EC 3.2.2.4). Catalysed by AMP nucleosidase: amn (AZL_007780).
Adenine => Hypoxanthine. Adenine + H2O <=> Hypoxanthine + Ammonia (R01244, EC 3.5.4.2). Catalysed by adenine deaminase: adeC (AZL_e02020).
Adenine <=> Deoxyadenosine. Deoxyadenosine + Orthophosphate <=> Adenine + 2-Deoxy-D-ribose 1-phosphate (R02557, EC 2.4.2.1). Catalysed by purine-nucleoside phosphorylase: punA.
dAMP <=> dADP. ATP + dAMP <=> ADP + dADP (R01547, EC 2.7.4.3). Catalysed by adenylate kinase: adk.
dAMP <=> Deoxyadenosine. dAMP + H2O <=> Deoxyadenosine + Orthophosphate (R02088, EC 3.1.3.5, 3.1.3.89). Catalysed by 5'/3'-nucleotidase: surE; 5'-nucleotidase: AZL_a02960; 5'-nucleotidase / UDP-sugar diphosphatase: ushA.
Deoxyadenosine => Deoxyinosine. Deoxyadenosine + H2O <=> Deoxyinosine + Ammonia (R02556, EC 3.5.4.4). Catalysed by adenosine deaminase: add.
Deoxyinosine <=> Hypoxanthine. Deoxyinosine + Orthophosphate <=> Hypoxanthine + 2-Deoxy-D-ribose 1-phosphate (R02748, EC 2.4.2.1). Catalysed by purine-nucleoside phosphorylase: punA.
AMP <=> Adenine. AMP + Diphosphate <=> Adenine + 5-Phospho-alpha-D-ribose 1-diphosphate (R00190, EC 2.4.2.7). Catalysed by adenine phosphoribosyltransferase: apt.
Adenosine <=> Adenine. Adenosine + Orthophosphate <=> Adenine + alpha-D-Ribose 1-phosphate (R01561, EC 2.4.2.1). Catalysed by purine-nucleoside phosphorylase: punA; purine-nucleoside/S-methyl-5'-thioadenosine phosphorylase / adenosine deaminase: AZL_022340.
Xanthine => Xanthosine 5'-phosphate. Xanthosine 5'-phosphate + Diphosphate <=> Xanthine + 5-Phospho-alpha-D-ribose 1-diphosphate (R02142, EC 2.4.2.22). Catalysed by xanthine phosphoribosyltransferase: gpt (AZL_026790).
Xanthosine 5'-phosphate => Xanthosine. Xanthosine 5'-phosphate + H2O <=> Xanthosine + Orthophosphate (R02719, EC 3.1.3.5). Catalysed by 5'/3'-nucleotidase: surE; 5'-nucleotidase / UDP-sugar diphosphatase: ushA.
Xanthosine <=> Xanthine. Xanthosine + Orthophosphate <=> Xanthine + alpha-D-Ribose 1-phosphate (R02297, EC 2.4.2.1). Catalysed by purine-nucleoside phosphorylase: punA.
(S)-Allantoin <=> (R)(-)-Allantoin (R03925, EC 5.1.99.3). Catalysed by allantoin racemase: AZL_b05120.
Allantoate => (S)-Ureidoglycine. Allantoate + H2O <=> (S)-Ureidoglycine + Ammonia + CO2 (R02423, EC 3.5.3.9). Catalysed by allantoate deiminase: AZL_e01540.
Urea => HCO3- + Ammonia. Urea + 2 H2O <=> HCO3- + 2 Ammonia (R13420, EC 3.5.1.5). Catalysed by urease subunit alpha: ureC (AZL_021860); urease subunit beta: ureB (AZL_021870); urease subunit gamma: ureA (AZL_021880).
ATP => AMP. ATP + H2O <=> AMP + Diphosphate (R00087, EC 3.6.1.9). Catalysed by nucleoside triphosphate diphosphatase: mazG (AZL_c01630).
ATP => 3',5'-Cyclic AMP. ATP <=> 3',5'-Cyclic AMP + Diphosphate (R00089, EC 4.6.1.1). Catalysed by adenylate cyclase: AZL_000740, AZL_022460, gcy (AZL_c04060).
3',5'-Cyclic AMP => AMP. 3',5'-Cyclic AMP + H2O <=> AMP (R00191, EC 3.1.4.53). Catalysed by 3',5'-cyclic-AMP phosphodiesterase: AZL_a07850.
GMP => IMP. IMP + Ammonia + NADP+ <=> GMP + NADPH + H+ (R01134, EC 1.7.1.7). Catalysed by GMP reductase: guaC (AZL_e03110).
Guanine => GMP. GMP + Diphosphate <=> Guanine + 5-Phospho-alpha-D-ribose 1-diphosphate (R01229, EC 2.4.2.22). Catalysed by xanthine phosphoribosyltransferase: gpt.
dGTP => dGMP. dGTP + H2O <=> dGMP + Diphosphate (R01855, EC 3.6.1.-). Catalysed by XTP/dITP diphosphohydrolase: AZL_000180.
dGMP <=> Deoxyguanosine. dGMP + H2O <=> Deoxyguanosine + Orthophosphate (R01968, EC 3.1.3.5, 3.1.3.89). Catalysed by 5'/3'-nucleotidase: surE; 5'-nucleotidase: AZL_a02960; 5'-nucleotidase / UDP-sugar diphosphatase: ushA.
dGMP <=> dGDP. ATP + dGMP <=> ADP + dGDP (R02090, EC 2.7.4.8). Catalysed by guanylate kinase: gmk.
N6-Succino-2-amino-2'-deoxyadenylate => dZMP. N6-Succino-2-amino-2'-deoxyadenylate <=> dZMP + Fumarate (R12851, EC 4.3.2.2). Catalysed by adenylosuccinate lyase: purB.
dZMP => dZDP. dZMP + ATP <=> dZDP + ADP (R12852, EC 2.7.4.8). Catalysed by guanylate kinase: gmk.
dZDP => dZTP. dZDP + ATP <=> dZTP + ADP (R12853, EC 2.7.4.6). Catalysed by nucleoside-diphosphate kinase: ndk.
Deoxyguanosine <=> Guanine. Deoxyguanosine + Orthophosphate <=> Guanine + 2-Deoxy-D-ribose 1-phosphate (R01969, EC 2.4.2.1). Catalysed by purine-nucleoside phosphorylase: punA.
dGTP => Deoxyguanosine. dGTP + H2O <=> Deoxyguanosine + Triphosphate (R01856, EC 3.1.5.1). Catalysed by dGTPase: dgt (AZL_a04460).
GTP => GMP. GTP + H2O <=> GMP + Diphosphate (R00426, EC 3.6.1.9). Catalysed by nucleoside triphosphate diphosphatase: mazG.
GTP => Guanosine 3'-diphosphate 5'-triphosphate. ATP + GTP <=> AMP + Guanosine 3'-diphosphate 5'-triphosphate (R00429, EC 2.7.6.5). Catalysed by GTP diphosphokinase / guanosine-3',5'-bis(diphosphate) 3'-diphosphatase: spoT (AZL_011780), AZL_016970, AZL_b04490.
Guanosine 3'-diphosphate 5'-triphosphate <=> Guanosine 3',5'-bis(diphosphate). Guanosine 3'-diphosphate 5'-triphosphate + H2O <=> Guanosine 3',5'-bis(diphosphate) + Orthophosphate (R03409, EC 3.6.1.11, 3.6.1.40). Catalysed by exopolyphosphatase / guanosine-5'-triphosphate,3'-diphosphate pyrophosphatase: AZL_014810, ppx (AZL_020950).
Guanosine 3',5'-bis(diphosphate) <=> GDP. Guanosine 3',5'-bis(diphosphate) + H2O <=> GDP + Diphosphate (R00336, EC 3.1.7.2). Catalysed by GTP diphosphokinase / guanosine-3',5'-bis(diphosphate) 3'-diphosphatase: spoT, AZL_016970, AZL_b04490.
GTP => 3',5'-Cyclic GMP. GTP <=> 3',5'-Cyclic GMP + Diphosphate (R00434, EC 4.6.1.1). Catalysed by adenylate cyclase: AZL_000740, AZL_022460, gcy.
IDP <=> ITP. ATP + IDP <=> ADP + ITP (R00722, EC 2.7.4.6). Catalysed by nucleoside-diphosphate kinase: ndk.
ITP => IMP. ITP + H2O <=> IMP + Diphosphate (R00720, EC 3.6.1.66). Catalysed by XTP/dITP diphosphohydrolase: AZL_000180; nucleoside triphosphate diphosphatase: mazG.
ADP-ribose => D-Ribose 5-phosphate. ADP-ribose + H2O <=> AMP + D-Ribose 5-phosphate (R01054, EC 3.6.1.13, 3.6.1.-). Catalysed by ADP-ribose diphosphatase: AZL_013000, AZL_017060, AZL_024420, AZL_f00200, AZL_f00480.
XTP => Xanthosine 5'-phosphate. XTP + H2O <=> Xanthosine 5'-phosphate + Diphosphate (R02720, EC 3.6.1.66). Catalysed by XTP/dITP diphosphohydrolase: AZL_000180.
dIDP <=> dITP. ATP + dIDP <=> ADP + dITP (R03530, EC 2.7.4.6). Catalysed by nucleoside-diphosphate kinase: ndk.
dITP => 2'-Deoxyinosine 5'-phosphate. dITP + H2O <=> 2'-Deoxyinosine 5'-phosphate + Diphosphate (R03531, EC 3.6.1.66). Catalysed by XTP/dITP diphosphohydrolase: AZL_000180.
2',3'-Cyclic AMP => 3'-AMP. 2',3'-Cyclic AMP + H2O <=> 3'-AMP (R03537, EC 3.1.4.16). Catalysed by 2',3'-cyclic-nucleotide 2'-phosphodiesterase: AZL_009750.
3'-AMP => Adenosine. 3'-AMP + H2O <=> Adenosine + Orthophosphate (R01562, EC 3.1.3.6). Catalysed by 5'/3'-nucleotidase: surE.
2',3'-Cyclic GMP => Guanosine 3'-phosphate. 2',3'-Cyclic GMP + H2O <=> Guanosine 3'-phosphate (R05135, EC 3.1.4.16). Catalysed by 2',3'-cyclic-nucleotide 2'-phosphodiesterase: AZL_009750.
Guanosine 3'-phosphate => Guanosine. Guanosine 3'-phosphate + H2O <=> Guanosine + Orthophosphate (R02148, EC 3.1.3.6). Catalysed by 5'/3'-nucleotidase: surE.
Sulfate => Adenylyl sulfate. ATP + Sulfate <=> Diphosphate + Adenylyl sulfate (R00529, EC 2.7.7.4). Catalysed by bifunctional enzyme CysN/CysC: cysN (AZL_009320), cysC (AZL_f01220); sulfate adenylyltransferase subunit 2: cysD (AZL_009330), cysD (AZL_f01210).
Adenylyl sulfate => 3'-Phosphoadenylyl sulfate. ATP + Adenylyl sulfate <=> ADP + 3'-Phosphoadenylyl sulfate (R00509, EC 2.7.1.25). Catalysed by bifunctional enzyme CysN/CysC: cysN, cysC.

[Compounds on the reference map, across all species]
ATP; ADP; CO2; Ammonia; AMP; GDP; Glycine; DNA; GTP; RNA; Glyoxylate; 3'-Phosphoadenylyl sulfate; Adenosine 3',5'-bisphosphate; Sulfate; L-Glutamine; ITP; Urea; IDP; D-Ribose 5-phosphate; 5-Phospho-alpha-D-ribose 1-diphosphate; IMP; dATP; GMP; Adenine; Carbamoyl phosphate; dADP; Oxalate; Adenosine; Adenylyl sulfate; Guanine; Hypoxanthine; dGTP; HCO3-; Inosine; ADP-ribose; Deoxyguanosine; dAMP; dGDP; dGMP; Urate; Xanthine; Guanosine; Allantoate; Deoxyadenosine; 3',5'-Cyclic AMP; (S)-Ureidoglycolate; alpha-D-Ribose 1-phosphate; Xanthosine 5'-phosphate; XTP; Oxalureate; 3',5'-Cyclic GMP; Guanosine 3',5'-bis(diphosphate); P1,P4-Bis(5'-adenosyl)tetraphosphate; P1,P4-Bis(5'-guanosyl) tetraphosphate; dIDP; dITP; 3'-AMP; Oxamate; Xanthosine; (S)-Ureidoglycine; (R)(-)-Allantoin; (S)-Allantoin; 2',3'-Cyclic AMP; N-Formiminoglycine; 5-Phosphoribosylamine; Aminoimidazole ribotide; Adenosine tetraphosphate; Inosine 5'-tetraphosphate; N6-(1,2-Dicarboxyethyl)-AMP; 5'-Phosphoribosylglycinamide; 5-Amino-4-imidazolecarboxyamide; 5'-Phosphoribosyl-N-formylglycinamide; P1,P4-Bis(5'-xanthosyl) tetraphosphate; Guanosine 3'-diphosphate 5'-triphosphate; 2-(Formamido)-N1-(5'-phosphoribosyl)acetamidine; 1-(5'-Phosphoribosyl)-5-amino-4-imidazolecarboxamide; 1-(5'-Phosphoribosyl)-5-formamido-4-imidazolecarboxamide; 1-(5-Phospho-D-ribosyl)-5-amino-4-imidazolecarboxylate; 1-(5'-Phosphoribosyl)-5-amino-4-(N-succinocarboxamide)-imidazole; 5-Aminoimidazole; Deoxyinosine; Urate-3-ribonucleoside; 5-Ureido-4-imidazole carboxylate; 5-Amino-4-imidazole carboxylate; Acetyl adenylate; Guanosine 3'-phosphate; 2',3'-Cyclic GMP; Imidazolone; 2'-Deoxyinosine 5'-phosphate; P1,P3-Bis(5'-adenosyl) triphosphate; 5'-Benzoylphosphoadenosine; 5'-Butyrylphosphoinosine; 5-Hydroxyisourate; 5-Hydroxy-2-oxo-4-ureido-2,5-dihydro-1H-imidazole-5-carboxylate; 5-Carboxyamino-1-(5-phospho-D-ribosyl)imidazole; N6-Succino-2-amino-2'-deoxyadenylate; dZMP; dZDP; dZTP; 8-Hydroxyadenine; 2,8-Dihydroxyadenine

This pathway is Purine metabolism - Azospirillum sp. B510.
KEGG pathway azl00230
Class: Metabolism > Nucleotide metabolism

[Modules complete in this genome]
De novo purine biosynthesis, PRPP + glutamine => IMP (M00048)
Adenine ribonucleotide biosynthesis, IMP => ADP,ATP (M00049)
Guanine ribonucleotide biosynthesis, IMP => GDP,GTP (M00050)
PRPP biosynthesis, ribose-5P => PRPP (M00005)
Guanine ribonucleotide degradation, GMP => Urate (M00959)
Adenine ribonucleotide degradation, AMP => Urate (M00958)

[Related pathways]
Pentose phosphate pathway; Arginine biosynthesis; Alanine, aspartate and glutamate metabolism; Glycine, serine and threonine metabolism; Histidine metabolism; Glyoxylate and dicarboxylate metabolism; Thiamine metabolism; Riboflavin metabolism; Folate biosynthesis
